One subsystem of Gut microbiome atlas model msp_0391, a genome-scale metabolic model of Oscillibacter sp. CAG:155 (metagenomic species pangenome msp_0391): 3 reactions.
The model file names no subsystems; reactions are grouped by the subsystem or pathway that their identifiers have in BiGG, VMH, KEGG or MetaCyc, so a group may be only a fragment of its pathway.

- Phosphate + Acetyl-CoA + H+ <-> CoA + Acetylphosphate in the cytosol. Acetyl-CoA:orthophosphate acetyltransferase (EC 2.3.1.8), no gene assigned.
- ADP + Acetylphosphate -> ATP + Acetate + H+ in the cytosol. ATP:acetate phosphotransferase (EC 2.7.2.1, 2.7.2.15), no gene assigned.
- H2O + NAD + 3-Sulfinoalanine -> NADH + H+ + L-Cysteate in the cytosol. rxn01758, no gene assigned.

Subsystem: Taurine and hypotaurine metabolism